Taurine and hypotaurine metabolism in Bacteroides caccae
Subsystem of 47678.1147 (emmamglass/PATHGENN), a genome-scale metabolic model of Bacteroides caccae. It holds 4 reactions and 3 genes.
The model file names no subsystems; reactions are grouped by the subsystem or pathway that their identifiers have in BiGG, VMH, KEGG or MetaCyc, so a group may be only a fragment of its pathway.
Identifiers like bcac:CGC64_05380 are KEGG genes, often of other species, which seem to stand in for this genome's matching genes.

1. Acetyl-Coa:Phosphate Acetyltransferase, EC 2.3.1.8
   Phosphate + Acetyl-CoA <-> Acetylphosphate + CoA  (cytosol)
   Genes: bcac:CGC64_05380

2. Acetate Kinase (Ec:2.7.2.1), EC 2.7.2.15
   ATP + Acetate <-> ADP + Acetylphosphate  (cytosol)
   Genes: bcac:CGC64_05385

3. 3-Sulfino-L-alanine carboxy-lyase, EC 4.1.1.15, 4.1.1.29
   H+ + 3-Sulfinoalanine -> Hypotaurine + CO2  (cytosol)
   Genes: bcac:CGC64_01405

4. 3-Sulfo-L-Alanine Carboxy-Lyase (Taurine-Forming), EC 4.1.1.-, 4.1.1.15, 4.1.1.29
   H+ + L-Cysteate -> CO2 + Taurine  (cytosol)
   Genes: bcac:CGC64_01405